Aminobenzoate degradation in Francisella philomiragia
Subsystem of 28110.68 (emmamglass/ProbioticsAndWomensHealth), a genome-scale metabolic model of Francisella philomiragia. It holds 8 reactions and 7 genes.
The model file names no subsystems; reactions are grouped by the subsystem or pathway that their identifiers have in BiGG, VMH, KEGG or MetaCyc, so a group may be only a fragment of its pathway.
The model names genes by KEGG entries, such as fpj:LA02_1130. These are probably homologs, not this organism's own genes.

1. 4-Hydroxybenzoylformate carboxy-lyase (rxn01933_c), EC 4.1.1.7
   4-Hydroxybenzoylformate + H+ -> p-Hydroxybenzaldehyde + CO2  (cytosol)
   Genes: fpj:LA02_1130

2. Benzoylformate Carboxy-Lyase (Benzaldehyde-Forming) (rxn01294_c), EC 4.1.1.7
   Benzoylformate + H+ -> Benzaldehyde + CO2  (cytosol)
   Genes: fpj:LA02_1130

3. nitrosobenzene:NADP+ oxidoreductase (rxn31962_c), EC 1.7.1.-
   Nitrobenzol + NADPH + H+ <-> Nitrosobenzene + H2O + NADP  (cytosol)
   Genes: ag:AAK26512

4. hydroxylaminobenzene:NADP+ oxidoreductase (rxn32220_c), EC 1.7.1.-
   NADPH + H+ + Nitrosobenzene <-> N-Hydroxyarylamine + NADP  (cytosol)
   Genes: ag:AAK26512

5. vanillin:NAD oxidoreductase (rxn03969_c), EC 1.2.1.67
   Vanillin + H2O + NAD <-> NADH + 2 H+ + Vanillate  (cytosol)
   Genes: phr:C6569_00880

6. vanillate:oxygen oxidoreductase (demethylating) (rxn03586_c), EC 1.14.13.82
   Vanillate + NADH + O2 + H+ -> Formaldehyde + Protocatechuate + H2O + NAD  (cytosol)
   Genes: scl:sce6968

7. Acylamide aminohydrolase (rxn03869_c), EC 3.5.1.4
   Benzamide + H2O -> Benzoate + NH3  (cytosol)
   Genes: vei:Veis_0353 or lagg:B0E33_10030

8. Benzoyl phosphate phosphohydrolase (rxn01034_c), EC 3.6.1.7
   Benzoyl phosphate + H2O -> Phosphate + H+ + Benzoate  (cytosol)
   Genes: lamy:B1745_02355